One subsystem of DF (cumbof/muODE), a genome-scale metabolic model of an organism or community that the file does not name: 16 reactions and 2 genes.

1. ATP:2'-deoxy-5-hydroxymethylcytidine-5'-diphosphate phosphotransferase, EC 2.7.4.6
   ATP + 2'-Deoxy-5-hydroxymethylcytidine-5'-diphosphate <-> ADP + 2'-Deoxy-5-hydroxymethylcytidine-5'-triphosphate  (cytosol)
   Genes: CP102279_1_346

2. ATP:UDP phosphotransferase, EC 2.7.4.6
   ATP + UDP <-> ADP + UTP  (cytosol)
   Genes: CP102279_1_346

3. Anaerobic Uridine desoxribonucleotide-triphosphate reductase, EC 1.1.98.6
   H+ + Formate + UTP -> H2O + CO2 + dUTP  (cytosol)
   Genes: CP102279_1_2154

4. ATP:dUDP phosphotransferase, EC 2.7.4.6
   ATP + dUDP <-> ADP + dUTP  (cytosol)
   Genes: CP102279_1_346

5. ATP:GDP phosphotransferase, EC 2.7.4.6
   ATP + GDP <-> ADP + GTP  (cytosol)
   Genes: CP102279_1_346

6. ATP:nucleoside-diphosphate phosphotransferase, EC 2.7.4.6
   ATP + NDP <-> ADP + NTP  (cytosol)
   Genes: CP102279_1_346

7. ATP:CDP phosphotransferase, EC 2.7.4.6
   ATP + CDP <-> ADP + CTP  (cytosol)
   Genes: CP102279_1_346

8. Anaerobic Cytosine desoxribonucleotide-triphosphate reductase, EC 1.1.98.6
   H+ + Formate + CTP -> H2O + CO2 + dCTP  (cytosol)
   Genes: CP102279_1_2154

9. ATP:dCDP phosphotransferase, EC 2.7.4.6
   ATP + dCDP <-> ADP + dCTP  (cytosol)
   Genes: CP102279_1_346

10. ATP:IDP phosphotransferase, EC 2.7.4.6
   ATP + IDP <-> ADP + ITP  (cytosol)
   Genes: CP102279_1_346

11. ATP:dADP phosphotransferase, EC 2.7.4.6
   ATP + dADP <-> ADP + dATP  (cytosol)
   Genes: CP102279_1_346

12. ATP:dGDP phosphotransferase, EC 2.7.4.6
   ATP + dGDP <-> ADP + dGTP  (cytosol)
   Genes: CP102279_1_346

13. ATP:dTDP phosphotransferase, EC 2.7.4.6
   ATP + dTDP <-> ADP + TTP  (cytosol)
   Genes: CP102279_1_346

14. ATP:dIDP phosphotransferase, EC 2.7.4.6
   ATP + dIDP <-> ADP + dITP  (cytosol)
   Genes: CP102279_1_346

15. Anaerobic Adenosine desoxribonucleotide-triphosphate reductase, EC 1.1.98.6
   H+ + ATP + Formate -> H2O + CO2 + dATP  (cytosol)
   Genes: CP102279_1_2154

16. Anaerobic Guanine desoxribonucleotide-triphosphate reductase, EC 1.1.98.6
   H+ + Formate + GTP -> H2O + CO2 + dGTP  (cytosol)
   Genes: CP102279_1_2154

Genes: CP102279_1_346, CP102279_1_2154

Subsystem: adenosine deoxyribonucleotides de novo biosynthesis II